# Phospholipid Biosynthesis CL(10:0/18:1(9Z)/10:0/18:1(9Z)) (SMP0560808)

Organism: Providencia alcalifaciens DSM 30120
Category: Metabolite Pathway / Metabolic
Propagated by homology from SMP0001771

## Summary
Phospholipids are membrane components in E. coli. The major phospholipids of E. coli are phosphatidylethanolamine, phosphatidylglycerol, and cardiolipin. All phospholipids contain sn-glycerol-3-phosphate esterified with fatty acids at the sn-1 and sn-2 positions. The reaction starts from a glycerone phosphate (dihydroxyacetone phosphate) produced in glycolysis. The glycerone phosphate is transformed into an sn-glycerol 3-phosphate (glycerol 3 phosphate) by NADPH-driven glycerol-3-phosphate dehydrogenase. sn-Glycerol 3-phosphate is transformed to a 1-acyl-sn-glycerol 3-phosphate (lysophosphatidic acid). This can be achieved by an sn-glycerol-3-phosphate acyltransferase that interacts either with a long-chain acyl-CoA or with an acyl-[acp]. The 1-acyl-sn-glycerol 3-phosphate is transformed into a 1,2-diacyl-sn-glycerol 3-phosphate (phosphatidic acid) through a 1-acylglycerol-3-phosphate O-acyltransferase. This compound is then converted into a CPD-diacylglycerol through a CTP phosphatidate cytididyltransferase. CPD-diacylglycerol can be transformed either into an L-1-phosphatidylserine or an L-1-phosphatidylglycerol-phosphate through a phosphatidylserine synthase or a phosphatidylglycerophosphate synthase, respectively. The L-1-phosphatidylserine transforms into L-1-phosphatidylethanolamine through a phosphatidylserine decarboxylase. On the other hand, L-1-phosphatidylglycerol-phosphate gets transformed into an L-1-phosphatidyl-glycerol through a phosphatidylglycerophosphatase. These 2 products combine to produce a cardiolipin and an ethanolamine. The L-1 phosphatidyl-glycerol can also interact with cardiolipin synthase resulting in a glycerol and a cardiolipin.